Mus musculus (alejandrocs98/masters-thesis): Phenylalanine metabolism
Organism: Mus musculus
36 reactions and 33 genes.

- 2-Oxoglutarate + L-Phenylalanine ⇌ L-Glutamate + Keto-Phenylpyruvate in the mitochondrion. L-Phenylalanine:2-oxoglutarate aminotransferase, mitochondria (EC 2.6.1.1, 2.6.1.5, 2.6.1.57, 2.6.1.9), encoded by Tat or Got2.
- Oxygen + L-Phenylalanine + 5,6,7,8-Tetrahydrobiopterin → 4A-Hydroxytetrahydrobiopterin + L-Tyrosine in the cytoplasm. L-Phenylalanine,tetrahydrobiopterin:oxygen oxidoreductase (4-hydroxylating), encoded by Pah.
- Oxygen + 5,6,7,8-Tetrahydrobiopterin + L-Tyrosine → L-Dopa + 6,7-Dihydrobiopterin + Water in the cytoplasm. L-Tyrosine, Tetrahydrobiopterin:Oxygen Oxidoreductase (3-Hydroxylating), encoded by Th.
- 2-Carboxy-2,3-Dihydro-5,6-Dihydroxyindole + L-Dopaquinone ⇌ L-Dopa + L-Dopachromate in the cytoplasm. HMR 6876, no gene assigned.
- 2 Proton + Oxygen + L-Tyrosine → L-Dopa + Water in the cytoplasm. L-Tyrosine:Oxygen Oxidoreductase, encoded by Tyr.
- Water + Oxygen + L-Tyrosine → 3-(4-Hydroxyphenyl)Pyruvate + Hydrogen Peroxide + Ammonium in the cytoplasm. L-Tyrosine oxidase (EC 1.4.3.2), encoded by Il4i1b or Il4i1.
- 3-(4-Hydroxyphenyl)Pyruvate + Proton + Nicotinamide Adenine Dinucleotide - Reduced → 3-(4-Hydroxyphenyl)Lactate + Nicotinamide Adenine Dinucleotide in the cytoplasm. (R)-4-Hydroxyphenyllactate Dehydrogenase, no gene assigned.
- Oxygen + L-Tyrosine → L-Dopaquinone + Water in the cytoplasm. L-Tyrosine, L-Dopa:Oxygen Oxidoreductase, encoded by Tyr.
- Proton + L-Phenylalanine → Carbon Dioxide + 2-Phenylethanaminium in the cytoplasm. L-Phenylalanine carboxy-lyase (EC 4.1.1.28, 4.1.1.53), encoded by Ddc.
- Water + Oxygen + 2-Phenylethanaminium → Hydrogen Peroxide + Ammonium + Phenylacetaldehyde in the cytoplasm. Phenethylamine oxidase (EC 1.4.3.21, 1.4.3.22, 1.4.3.4, 1.4.3.6), encoded by Maob or Maoa or Aoc1 or Aoc2.
- Water + Nicotinamide Adenine Dinucleotide + Phenylacetaldehyde → 2 Proton + Nicotinamide Adenine Dinucleotide - Reduced + Phenylacetate in the cytoplasm. Aldehyde dehydrogenase (phenylacetaldehyde, NAD) (EC 1.2.1.39, 1.2.1.5), encoded by Aldh3b1 or Aldh3a1 or Aldh3b3 or Aldh3b2 or Aldh1a3.
- Adenosine Triphosphate + Coenzyme A + Phenylacetate → Adenosine Monophosphate + Phenylacetyl Coenzyme A + Diphosphate in the cytoplasm. Phenylacetate-CoA ligase (EC 6.2.1.30), no gene assigned.
- L-Glutamine + Phenylacetyl Coenzyme A → Coenzyme A + (2S)-4-Carbamoyl-2-(2-Phenylacetamido)Butanoate in the cytoplasm. Phenylacetyl-CoA:L-glutamine alpha-N-phenylacetyltransferase (EC 2.3.1.14), no gene assigned.
- Water + Nicotinamide Adenine Dinucleotide Phosphate + Phenylacetaldehyde ⇌ 2 Proton + Nicotinamide Adenine Dinucleotide Phosphate - Reduced + Phenylacetate in the cytoplasm. Aldehyde dehydrogenase (phenylacetaldehyde, NADP) (EC 1.2.1.19, 1.2.1.5), encoded by Aldh3b1 or Aldh3a1 or Aldh3b3 or Aldh3b2 or Aldh1a3.
- Nicotinamide Adenine Dinucleotide + Phenyllactate ⇌ Proton + Nicotinamide Adenine Dinucleotide - Reduced + Keto-Phenylpyruvate in the cytoplasm. Formation of Phenyl-Lactate, no gene assigned.
- Oxygen + Keto-Phenylpyruvate → 2-Hydroxyphenylacetate + Carbon Dioxide in the cytoplasm. Phenylpyruvate:oxygen oxidoreductase (hydroxylating,decarboxylating) (EC 1.13.11.27), encoded by Hpd.
- 2-Oxoglutarate + L-Phenylalanine ⇌ L-Glutamate + Keto-Phenylpyruvate in the cytoplasm. Phenylalanine transaminase (EC 2.6.1.1, 2.6.1.5, 2.6.1.57, 2.6.1.9), encoded by Got1.
- 3-(3-Hydroxy-Phenyl)Propionate + Proton + Nicotinamide Adenine Dinucleotide Phosphate - Reduced + Oxygen → 3-(3-Hydroxy-Phenyl)Propionate Hydroxy Derivative + Water + Nicotinamide Adenine Dinucleotide Phosphate in the cytoplasm. Hydroxylation of 3- (3-Hydroxyphenyl)Propionate, no gene assigned.
- 3-(3-Hydroxy-Phenyl)Propionate Hydroxy Derivative + Uridine-5'-Diphosphate-Glucuronate → 3-(3-Hydroxy-Phenyl)Propionate Hydroxy Derivative Glucuronide + Proton + Uridine Diphosphate in the cytoplasm. Glucuronidation of 3- (3-Hydroxyphenyl)Propionate Hydroxy Derivative, no gene assigned.
- Adenosine Triphosphate + Coenzyme A + Phenylacetate → Adenosine Monophosphate + Phenylacetyl Coenzyme A + Diphosphate in the mitochondrion. Phenylacetate Coenzyme A Ligase, Mitochondrial, no gene assigned.
- Glycine + Phenylacetyl Coenzyme A ⇌ Coenzyme A + Proton + Phenylacetylglycine in the mitochondrion. Glycine N-phenylacetyltransferase (EC 2.3.1.13, 2.3.1.192), encoded by Glyat.
- Water + Metanephrine + Oxygen → 3-Methoxy-4-Hydroxyphenylglycolaldehyde + Hydrogen Peroxide + Methylammonium in the cytoplasm. L-Metanephrine:Oxygen Oxidoreductase (Deaminating) (Flavin-Containing), encoded by Maob or Maoa.
- 3,4-Dihydroxymandelate + S-Adenosyl-L-Methionine ⇌ 3-Methoxy-4-Hydroxymandelate + S-Adenosyl-L-Homocysteine + Proton in the cytoplasm. Catechol O-Methyltransferase, encoded by Comt or Tomt.
- Trans-4-Coumarate + Adenosine Triphosphate + Coenzyme A → Adenosine Monophosphate + P-Coumaroyl Coenzyme A + Diphosphate in the cytoplasm. 4-Coumarate:Coa Ligase (AMP-Forming) (EC 6.2.1.12), no gene assigned.
- Coenzyme A + P-Coumaroyl Coenzyme A + Water + Nicotinamide Adenine Dinucleotide → 4-Hydroxybenzoyl Coenzyme A + Acetyl Coenzyme A + Proton + Nicotinamide Adenine Dinucleotide - Reduced in the cytoplasm. HMR 6785, no gene assigned.
- 4-Hydroxybenzoyl Coenzyme A + Water → 4-Hydroxybenzoate + Coenzyme A + Proton in the cytoplasm. 4-Hydroxybenzoyl Coenzyme A Hydrolase, no gene assigned.
- (4-Hydroxyphenyl)Acetaldehyde + Water + Nicotinamide Adenine Dinucleotide → 4-Hydroxyphenylacetate + 2 Proton + Nicotinamide Adenine Dinucleotide - Reduced in the cytoplasm. Aldehyde dehydrogenase  4 hydroxyphenylacetaldehyde  NAD (EC 1.2.1.53), encoded by Aldh3b1 or Aldh3a1 or Aldh3b3 or Aldh3b2 or Aldh1a3.
- 3,3-Diiodo-L-Thyronine + Iodide + Nicotinamide Adenine Dinucleotide Phosphate ⇌ Nicotinamide Adenine Dinucleotide Phosphate - Reduced + 3,3,5-Triiodo-L-Thyronine in the cytoplasm. Thyroxine 5'-Deiodinase, encoded by Dio3 or Dio2 or Dio1.
- Iodide + Nicotinamide Adenine Dinucleotide Phosphate + 3,3,5-Triiodo-L-Thyronine ⇌ Nicotinamide Adenine Dinucleotide Phosphate - Reduced + L-Thyroxine in the cytoplasm. L-Thyroxine Iodohydrolase (Reducing), encoded by Dio2 or Dio1.
- 3,3-Diiodo-L-Thyronine + Iodide + Nicotinamide Adenine Dinucleotide Phosphate ⇌ 3,3',5'-Triiodothyronine + Nicotinamide Adenine Dinucleotide Phosphate - Reduced in the cytoplasm. Thyroxine 5'-Deiodinase, encoded by Dio2 or Dio1.
- 3,3',5'-Triiodothyronine + 3'-Phosphoadenylyl Sulfate → Proton + Adenosine 3,5-Bismonophosphate + Triiodothyronine Sulfate in the cytoplasm. HMR 6838, encoded by Sult1b1 or Sult1c2 or Sult1a1.
- Water + Triiodothyronine Sulfate → 3,3',5'-Triiodothyronine + Proton + Sulfate in the cytoplasm. Steryl-Sulfatase, encoded by Sts.
- 3,5-Diiodo-L-Thyronine + 3'-Phosphoadenylyl Sulfate → 3,5-Diiodo-L-Thyronine 4-O-Sulfate + Proton + Adenosine 3,5-Bismonophosphate in the cytoplasm. HMR 6844, encoded by Sult1b1 or Sult1c2 or Sult1a1.
- 3-Monoiodo-L-Thyronine + 3'-Phosphoadenylyl Sulfate → 3-Monoiodo-L-Thyronine 4-O-Sulfate + Proton + Adenosine 3,5-Bismonophosphate in the cytoplasm. HMR 6850, encoded by Sult1b1 or Sult1c2 or Sult1a1.
- Oxygen + L-Phenylalanine → 2-Phenylacetamide + Carbon Dioxide + Water in the cytoplasm. L-Phenylalanine:Oxygen Oxidoreductase (Decarboxylating), encoded by Prdx6 or Epx or Pxdn or Lpo.
- 2-Phenylacetamide + Water → Ammonium + Phenylacetate in the cytoplasm. 2-Phenylacetamide Amidohydrolase, no gene assigned.